Path2Models BMID000000142816: Primary bile acid biosynthesis
Organism: Staphylococcus aureus (strain TCH60)
2 reactions and 1 gene.
The model assigns no subsystems; reactions are grouped by the KEGG pathway of their KEGG reaction, so a group may be only a fragment of its pathway. Arrows are two-way because the pipeline did not curate directions.

1. Glycocholate amidohydrolase, EC 3.5.1.24
   glycocholate + H2O <=> glycine + cholate  (intracellular)
   Genes: HMPREF0772_10225
   KEGG R05835

2. Taurocholate amidohydrolase, EC 3.5.1.24
   H2O + Taurocholate <=> taurine + cholate  (intracellular)
   Genes: HMPREF0772_10225
   KEGG R02797